One subsystem of 1207055.0 (lanl/friendlyNets), a genome-scale metabolic model of Sphingobium sp. C100: 15 reactions and 14 genes.
The model file names no subsystems; reactions are grouped by the subsystem or pathway that their identifiers have in BiGG, VMH, KEGG or MetaCyc, so a group may be only a fragment of its pathway.

1. solanesyl-diphosphate:4-hydroxybenzoate nonaprenyltransferase, EC 2.5.1.39
   Solanesyl diphosphate + 4-Hydroxybenzoate → Nonaprenyl-4-hydroxybenzoate + PPi + H+  (cytosol)
   Genes: ETI65323.1

2. L-Tyrosine:2-oxoglutarate aminotransferase, EC 2.6.1.1, 2.6.1.5, 2.6.1.57
   2-Oxoglutarate + L-Tyrosine ⇌ L-Glutamate + p-hydroxyphenylpyruvate  (cytosol)
   Genes: ETI65186.1 or ETI65325.1 or ETI61999.1 or ETI63136.1 or ETI61695.1 or ETI63809.1 or ETI63810.1 or (ETI63552.1 and ETI63552.1)

3. 4-Hydroxyphenylpyruvate:oxygen oxidoreductase (hydroxylating,decarboxylating), EC 1.13.11.27
   O2 + p-hydroxyphenylpyruvate → CO2 + Homogentisate  (cytosol)
   Genes: ETI63593.1

4. 2-Octaprenyl-3-methyl-6-methoxy-1,4-benzoquinone ,NADPH2:oxygen oxidoreductase, EC 1.14.13.-
   2-Octaprenyl-3-methyl-6-methoxy-1,4-benzoquinone + NADPH + O2 + H+ → H2O + NADP + 2-Octaprenyl-3-methyl-5-hydroxy-6-methoxy-1,4-benzoquinone  (cytosol)
   Genes: ETI62968.1

5. 3-demethylubiquinone-9 3-o-methyltransferase, EC 2.1.1.64
   S-Adenosyl-L-methionine + 2-Octaprenyl-3-methyl-5-hydroxy-6-methoxy-1,4-benzoquinone ⇌ S-Adenosyl-homocysteine + H+ + Ubiquinone-8  (cytosol)
   Genes: ETI64850.1 or ETI64850.1

6. S-adenosyl-L-methionine:3-(all-trans-octaprenyl)benzene-1,2-diol 2-O-methyltransferase, EC 2.1.1.222
   S-Adenosyl-L-methionine + 2-Octaprenyl-6-hydroxyphenol ⇌ 2-Octaprenyl-6-methoxyphenol + S-Adenosyl-homocysteine + H+  (cytosol)
   Genes: ETI64850.1 or ETI64850.1

7. rxn03396, EC 1.14.13.-
   NADPH + O2 + 2-Octaprenyl-6-methoxyphenol → 2-Octaprenyl-6-methoxy-1,4-benzoquinone + H2O + NADP + H+  (cytosol)
   Genes: ETI62968.1

8. all-trans-octaprenyl-diphosphate:4-hydroxybenzoate 3-octaprenyltransferase, EC 2.5.1.-, 2.5.1.39
   Farnesylfarnesylgeraniol + 4-Hydroxybenzoate → 3-Octaprenyl-4-hydroxybenzoate + PPi + H+  (cytosol)
   Genes: ETI65323.1

9. rxn03394, EC 1.14.13.-
   2-Octaprenylphenol + NADPH + O2 + H+ → 2-Octaprenyl-6-hydroxyphenol + H2O + NADP  (cytosol)
   Genes: ETI62914.1

10. Chorismate hydroxymutase, EC 5.4.4.2, 5.4.99.6
   Chorismate → Isochorismate  (cytosol)

11. 2-succinyl-5-enolpyruvyl-6-hydroxy-3-cyclohexene-1-carboxylate synthase, EC 2.2.1.9
   Isochorismate + 2-Oxoglutarate + H+ → CO2 + 2-Succinyl-5-enolpyruvyl-6-hydroxy-3-cyclohexene-1-carboxylate  (cytosol)

12. 2-succinyl-6-hydroxy-2,4-cyclohexadiene-1-carboxylate synthase, EC 4.2.99.20
   2-Succinyl-5-enolpyruvyl-6-hydroxy-3-cyclohexene-1-carboxylate → SHCHC + Pyruvate  (cytosol)

13. (1R,6R)-6-hydroxy-2-succinylcyclohexa-2,4-diene-1-carboxylate hydrolyase (2-succinylbenzoate-forming), EC 4.2.1.113
   SHCHC → H2O + Succinylbenzoate  (cytosol)

14. O-Succinylbenzoate:CoA ligase (AMP-forming), EC 6.2.1.26
   Succinylbenzoate + ATP + CoA → PPi + AMP + H+ + Succinylbenzoyl-CoA  (cytosol)

15. 4-(2-carboxyphenyl)-4-oxobutanoyl-CoA dehydratase (cyclizing), EC 4.1.3.36
   H+ + Succinylbenzoyl-CoA → 1,4-Dihydroxy-2-naphthoyl-CoA + H2O  (cytosol)
   Genes: ETI61150.1

Subsystem: Ubiquinone and other terpenoid-quinone biosynthesis